Pathway: Lysine biosynthesis - Staphylococcus aureus Bmb9393 (MRSA)
KEGG pathway saur00300
Organism: Staphylococcus aureus Bmb9393 (MRSA) (Prokaryotes > Bacteria > Bacilli > Staphylococcus)
Projected from a reference pathway through KEGG orthologs, so not all of it need apply to this organism.
Class: Metabolism > Amino acid metabolism

## Lysine biosynthesis, acetyl-DAP pathway, aspartate => lysine (module M00525, partly present)
(1) L-Aspartate => 4-Phospho-L-aspartate. ATP + L-Aspartate <=> ADP + 4-Phospho-L-aspartate (R00480, EC 2.7.2.4). Catalysed by aspartate kinase: lysC (SABB_00119), SABB_00181.
(2) 4-Phospho-L-aspartate => L-Aspartate 4-semialdehyde. L-Aspartate 4-semialdehyde + Orthophosphate + NADP+ <=> 4-Phospho-L-aspartate + NADPH + H+ (R02291, EC 1.2.1.11). Catalysed by aspartate-semialdehyde dehydrogenase: asd (SABB_00118).
(3) L-Aspartate 4-semialdehyde => (2S,4S)-4-Hydroxy-2,3,4,5-tetrahydrodipicolinate. L-Aspartate 4-semialdehyde + Pyruvate <=> (2S,4S)-4-Hydroxy-2,3,4,5-tetrahydrodipicolinate + H2O (R10147, EC 4.3.3.7). Catalysed by 4-hydroxy-tetrahydrodipicolinate synthase: dapA (SABB_00117).
(4) (2S,4S)-4-Hydroxy-2,3,4,5-tetrahydrodipicolinate => 2,3,4,5-Tetrahydrodipicolinate. 2,3,4,5-Tetrahydrodipicolinate + NAD+ + H2O <=> (2S,4S)-4-Hydroxy-2,3,4,5-tetrahydrodipicolinate + NADH + H+ (R04198, EC 1.17.1.8). Catalysed by 4-hydroxy-tetrahydrodipicolinate reductase: dapB (SABB_00116). Alternatively: 2,3,4,5-Tetrahydrodipicolinate + NADP+ + H2O <=> (2S,4S)-4-Hydroxy-2,3,4,5-tetrahydrodipicolinate + NADPH + H+ (R04199, EC 1.17.1.8). Catalysed by 4-hydroxy-tetrahydrodipicolinate reductase: dapB.
(5) 2,3,4,5-Tetrahydrodipicolinate => N-Acetyl-L-2-amino-6-oxopimelate. 2,3,4,5-Tetrahydrodipicolinate + Acetyl-CoA + H2O <=> N-Acetyl-L-2-amino-6-oxopimelate + CoA (R04364, EC 2.3.1.89). Catalysed by tetrahydrodipicolinate N-acetyltransferase: dapH (SABB_00115).
(6) N-Acetyl-L-2-amino-6-oxopimelate => N6-Acetyl-LL-2,6-diaminoheptanedioate. N6-Acetyl-LL-2,6-diaminoheptanedioate + 2-Oxoglutarate <=> N-Acetyl-L-2-amino-6-oxopimelate + L-Glutamate (R04467, EC 2.6.1.-). Catalysed by aminotransferase: SABB_02942.
(7) N6-Acetyl-LL-2,6-diaminoheptanedioate <=> LL-2,6-Diaminoheptanedioate. Reaction R02733. No gene is listed for this step.
(8) LL-2,6-Diaminoheptanedioate <=> meso-2,6-Diaminoheptanedioate. Reaction R02735. No gene is listed for this step.
(9) meso-2,6-Diaminoheptanedioate => L-Lysine. meso-2,6-Diaminoheptanedioate <=> L-Lysine + CO2 (R00451, EC 4.1.1.20). Catalysed by diaminopimelate decarboxylase: lysA (SABB_00112).

## Further reactions
- N-Succinyl-LL-2,6-diaminoheptanedioate => LL-2,6-Diaminoheptanedioate. N-Succinyl-LL-2,6-diaminoheptanedioate + H2O <=> Succinate + LL-2,6-Diaminoheptanedioate (R02734, EC 3.5.1.18). Catalysed by succinyl-diaminopimelate desuccinylase: SABB_01876, dapE (SABB_04265).
- UDP-N-acetylmuramoyl-L-alanyl-gamma-D-glutamyl-meso-2,6-diaminopimelate => UDP-N-acetylmuramoyl-L-alanyl-D-glutamyl-6-carboxy-L-lysyl-D-alanyl-D-alanine. ATP + UDP-N-acetylmuramoyl-L-alanyl-gamma-D-glutamyl-meso-2,6-diaminopimelate + D-Alanyl-D-alanine <=> ADP + Orthophosphate + UDP-N-acetylmuramoyl-L-alanyl-D-glutamyl-6-carboxy-L-lysyl-D-alanyl-D-alanine (R04617, EC 6.3.2.10). Catalysed by UDP-N-acetylmuramoyl-tripeptide--D-alanyl-D-alanine ligase: murF (SABB_02410).
- L-Homoserine <=> L-Aspartate 4-semialdehyde. L-Homoserine + NAD+ <=> L-Aspartate 4-semialdehyde + NADH + H+ (R01773, EC 1.1.1.3). Catalysed by homoserine dehydrogenase: hom (SABB_00180).
- L-Homoserine <=> L-Aspartate 4-semialdehyde. L-Homoserine + NADP+ <=> L-Aspartate 4-semialdehyde + NADPH + H+ (R01775, EC 1.1.1.3). Catalysed by homoserine dehydrogenase: hom.
